Metabolic pathways - Lelliottia jeotgali (part 5 of 10)
KEGG pathway lef01100
Organism: Lelliottia jeotgali (Prokaryotes > Bacteria > Enterobacteria > Lelliottia)
Derived from the reference map by orthology, which does not show that the pathway is active here.

[Assimilatory sulfate reduction, sulfate => H2S (module M00176, complete in this genome)]
1) Sulfate <=> Adenylyl sulfate. ATP + Sulfate <=> Diphosphate + Adenylyl sulfate (R00529, EC 2.7.7.4). Catalysed by sulfate adenylyltransferase subunit 1: LJPFL01_3271; sulfate adenylyltransferase subunit 2: LJPFL01_3272.
2) Adenylyl sulfate <=> 3'-Phosphoadenylyl sulfate. ATP + Adenylyl sulfate <=> ADP + 3'-Phosphoadenylyl sulfate (R00509, EC 2.7.1.25). Catalysed by adenylylsulfate kinase: LJPFL01_3270.
3) 3'-Phosphoadenylyl sulfate <=> Sulfite. Thioredoxin + 3'-Phosphoadenylyl sulfate <=> Thioredoxin disulfide + Sulfite + Adenosine 3',5'-bisphosphate (R02021, EC 1.8.4.8). Catalysed by phosphoadenosine phosphosulfate reductase: LJPFL01_3275.
4) Sulfite <=> Hydrogen sulfide. Hydrogen sulfide + 3 NADP+ + 3 H2O <=> Sulfite + 3 NADPH + 3 H+ (R00858, EC 1.8.1.2). Catalysed by sulfite reductase (NADPH) flavoprotein alpha-component: LJPFL01_3277; sulfite reductase (NADPH) hemoprotein beta-component: LJPFL01_3276.

[Glycine cleavage system (module M00621, complete in this genome)]
1) Glycine + Lipoylprotein <=> [Protein]-S8-aminomethyldihydrolipoyllysine + CO2 (R03425, EC 1.4.4.2). Catalysed by glycine cleavage system P protein (glycine dehydrogenase): LJPFL01_3398.
2) [Protein]-S8-aminomethyldihydrolipoyllysine + Tetrahydrofolate <=> Dihydrolipoylprotein + 5,10-Methylenetetrahydrofolate + Ammonia (R04125, EC 2.1.2.10). Catalysed by glycine cleavage system T protein (aminomethyltransferase): LJPFL01_3400.
3) Dihydrolipoylprotein <=> Lipoylprotein. Dihydrolipoylprotein + NAD+ <=> Lipoylprotein + NADH + H+ (R03815, EC 1.8.1.4). Catalysed by dihydrolipoyl dehydrogenase: LJPFL01_0752.
4) From the substrate of step 2: Glycine + Tetrahydrofolate <=> Ammonia + 5,10-Methylenetetrahydrofolate. Glycine + Tetrahydrofolate + NAD+ <=> 5,10-Methylenetetrahydrofolate + Ammonia + CO2 + NADH + H+ (R01221, EC 1.4.1.27). Catalysed by glycine cleavage system P protein (glycine dehydrogenase): LJPFL01_3398; dihydrolipoyl dehydrogenase: LJPFL01_0752; glycine cleavage system T protein (aminomethyltransferase): LJPFL01_3400; glycine cleavage system H protein: LJPFL01_3399.

[Galactose degradation, Leloir pathway, galactose => alpha-D-glucose-1P (module M00632, complete in this genome)]
1) D-Galactose <=> alpha-D-Galactose (R10619, EC 5.1.3.3). Catalysed by aldose 1-epimerase: LJPFL01_1307, LJPFL01_3081.
2) alpha-D-Galactose <=> alpha-D-Galactose 1-phosphate. ATP + alpha-D-Galactose <=> ADP + alpha-D-Galactose 1-phosphate (R01092, EC 2.7.1.6). Catalysed by galactokinase: LJPFL01_1308.
3) alpha-D-Galactose 1-phosphate + UDP-glucose <=> UDP-alpha-D-galactose + D-Glucose 1-phosphate. UDP-glucose + alpha-D-Galactose 1-phosphate <=> D-Glucose 1-phosphate + UDP-alpha-D-galactose (R00955, EC 2.7.7.12). Catalysed by UDPglucose--hexose-1-phosphate uridylyltransferase: LJPFL01_1309.
4) UDP-alpha-D-galactose <=> UDP-glucose. UDP-glucose <=> UDP-alpha-D-galactose (R00291, EC 5.1.3.2). Catalysed by UDP-glucose 4-epimerase: LJPFL01_1310.

[Catechol ortho-cleavage, catechol => 3-oxoadipate (module M00568, complete in this genome)]
1) Catechol <=> cis,cis-Muconate. Catechol + Oxygen <=> cis,cis-Muconate (R00817, EC 1.13.11.1). Catalysed by catechol 1,2-dioxygenase: LJPFL01_2394.
2) cis,cis-Muconate <=> (S)-5-Oxo-2,5-dihydrofuran-2-acetate (R06989, EC 5.5.1.1). Catalysed by muconate cycloisomerase: LJPFL01_2396.
3) (S)-5-Oxo-2,5-dihydrofuran-2-acetate <=> 2-Oxo-2,3-dihydrofuran-5-acetate (R06990, EC 5.3.3.4). Catalysed by muconolactone D-isomerase: LJPFL01_2395.
4) 2-Oxo-2,3-dihydrofuran-5-acetate <=> 3-Oxoadipate. 2-Oxo-2,3-dihydrofuran-5-acetate + H2O <=> 3-Oxoadipate (R02991, EC 3.1.1.24). Catalysed by 3-oxoadipate enol-lactonase: LJPFL01_2397.

[Leucine biosynthesis, 2-oxoisovalerate => 2-oxoisocaproate (module M00432, complete in this genome)]
1) 3-Methyl-2-oxobutanoic acid + Acetyl-CoA <=> alpha-Isopropylmalate. alpha-Isopropylmalate + CoA <=> Acetyl-CoA + 3-Methyl-2-oxobutanoic acid + H2O (R01213, EC 2.3.3.13). Catalysed by 2-isopropylmalate synthase: LJPFL01_0712, LJPFL01_3207.
2) alpha-Isopropylmalate => (2R,3S)-3-Isopropylmalate. alpha-Isopropylmalate <=> 2-Isopropylmaleate + H2O (R03968, EC 4.2.1.33). Catalysed by 3-isopropylmalate/(R)-2-methylmalate dehydratase large subunit: LJPFL01_0710; 3-isopropylmalate/(R)-2-methylmalate dehydratase small subunit: LJPFL01_0709. Then: (2R,3S)-3-Isopropylmalate <=> 2-Isopropylmaleate + H2O (R04001, EC 4.2.1.33). Catalysed by 3-isopropylmalate/(R)-2-methylmalate dehydratase large subunit: LJPFL01_0710; 3-isopropylmalate/(R)-2-methylmalate dehydratase small subunit: LJPFL01_0709.
3) (2R,3S)-3-Isopropylmalate <=> 4-Methyl-2-oxopentanoate. (2R,3S)-3-Isopropylmalate + NAD+ <=> (2S)-2-Isopropyl-3-oxosuccinate + NADH + H+ (R04426, EC 1.1.1.85). Catalysed by 3-isopropylmalate dehydrogenase: LJPFL01_0711. Then: 4-Methyl-2-oxopentanoate + CO2 <=> (2S)-2-Isopropyl-3-oxosuccinate (R01652). Non-enzymatic.

[Fatty acid biosynthesis, initiation (module M00082, complete in this genome)]
1) Acetyl-CoA <=> Malonyl-CoA. ATP + Acetyl-CoA + HCO3- <=> ADP + Orthophosphate + Malonyl-CoA (R00742, EC 6.4.1.2). Catalysed by acetyl-CoA carboxylase, biotin carboxylase subunit: LJPFL01_3799; acetyl-CoA carboxylase carboxyl transferase subunit alpha: LJPFL01_0812; acetyl-CoA carboxylase carboxyl transferase subunit beta: LJPFL01_2938; acetyl-CoA carboxylase biotin carboxyl carrier protein: LJPFL01_3798.
2) Malonyl-CoA <=> Malonyl-[acyl-carrier protein]. Malonyl-CoA + Acyl-carrier protein <=> CoA + Malonyl-[acyl-carrier protein] (R01626, EC 2.3.1.39). Catalysed by [acyl-carrier-protein] S-malonyltransferase: LJPFL01_1628.
3) From the substrate of step 1: Acetyl-CoA <=> Acetyl-[acyl-carrier protein]. Reaction R01624. No gene is listed for this step.
4) Acetyl-[acyl-carrier protein] + Malonyl-[acyl-carrier protein] <=> Acetoacetyl-[acp]. Reaction R04355 (LJPFL01_2945, LJPFL01_4000, LJPFL01_1631, LJPFL01_4003), as in step 1 of module M00083.
- Alternative to steps 3-4: Acetyl-CoA + Malonyl-[acyl-carrier protein] <=> Acetoacetyl-[acp]. Acetyl-CoA + Malonyl-[acyl-carrier protein] <=> Acetoacetyl-[acp] + CoA + CO2 (R10707, EC 2.3.1.180). Catalysed by 3-oxoacyl-[acyl-carrier-protein] synthase III: LJPFL01_1627.

[Pyruvate oxidation, pyruvate => acetyl-CoA (module M00307, complete in this genome)]
1) Pyruvate + Thiamin diphosphate => 2-(alpha-Hydroxyethyl)thiamine diphosphate. Pyruvate + Thiamin diphosphate <=> 2-(alpha-Hydroxyethyl)thiamine diphosphate + CO2 (R00014, EC 1.2.4.1, 2.2.1.6). Catalysed by pyruvate dehydrogenase E1 component: LJPFL01_0750; acetolactate synthase I/II/III large subunit: LJPFL01_0028, LJPFL01_0714, LJPFL01_4134; acetolactate synthase I/III small subunit: LJPFL01_0029, LJPFL01_0715; acetolactate synthase II small subunit: LJPFL01_4133.
2) 2-(alpha-Hydroxyethyl)thiamine diphosphate + Enzyme N6-(lipoyl)lysine <=> [Dihydrolipoyllysine-residue acetyltransferase] S-acetyldihydrolipoyllysine + Thiamin diphosphate (R03270, EC 1.2.4.1). Catalysed by pyruvate dehydrogenase E1 component: LJPFL01_0750.
3) [Dihydrolipoyllysine-residue acetyltransferase] S-acetyldihydrolipoyllysine => Acetyl-CoA + Enzyme N6-(dihydrolipoyl)lysine. Acetyl-CoA + Enzyme N6-(dihydrolipoyl)lysine <=> CoA + [Dihydrolipoyllysine-residue acetyltransferase] S-acetyldihydrolipoyllysine (R02569, EC 2.3.1.12). Catalysed by pyruvate dehydrogenase E2 component (dihydrolipoyllysine-residue acetyltransferase): LJPFL01_0751.
- Alternative to steps 1-3: Pyruvate <=> Acetyl-CoA. Pyruvate + CoA + NAD+ <=> Acetyl-CoA + CO2 + NADH + H+ (R00209, EC 1.2.1.104). Catalysed by pyruvate dehydrogenase E1 component: LJPFL01_0750; dihydrolipoyl dehydrogenase: LJPFL01_0752; pyruvate dehydrogenase E2 component (dihydrolipoyllysine-residue acetyltransferase): LJPFL01_0751. Alternatively: 2 Reduced ferredoxin + Acetyl-CoA + CO2 + 2 H+ <=> 2 Oxidized ferredoxin + Pyruvate + CoA (R01196, EC 1.2.7.1). Catalysed by pyruvate-ferredoxin/flavodoxin oxidoreductase: LJPFL01_2261. Alternatively: Pyruvate + CoA + Oxidized flavodoxin <=> Acetyl-CoA + CO2 + Reduced flavodoxin (R10866, EC 1.2.8.1). Catalysed by pyruvate-ferredoxin/flavodoxin oxidoreductase: LJPFL01_2261.
4) Enzyme N6-(dihydrolipoyl)lysine <=> Enzyme N6-(lipoyl)lysine. Reaction R07618 (LJPFL01_0752), as in step 6 of module M00009.

[Glycogen biosynthesis, glucose-1P => glycogen/starch (module M00854, complete in this genome)]
1) D-Glucose 1-phosphate <=> UDP-glucose. UTP + D-Glucose 1-phosphate <=> Diphosphate + UDP-glucose (R00289, EC 2.7.7.9). Catalysed by UTP--glucose-1-phosphate uridylyltransferase: LJPFL01_2349, LJPFL01_2721.
2) UDP-glucose <=> Amylose. Reaction R00292. No gene is listed for this step.
3) From the substrate of step 1: D-Glucose 1-phosphate <=> ADP-glucose. ATP + D-Glucose 1-phosphate <=> Diphosphate + ADP-glucose (R00948, EC 2.7.7.27). Catalysed by glucose-1-phosphate adenylyltransferase: LJPFL01_3943.
4) ADP-glucose <=> Amylose. ADP-glucose + Amylose <=> ADP + Amylose (R02421, EC 2.4.1.21). Catalysed by starch synthase: LJPFL01_3942.
5) Amylose <=> Starch (R02110, EC 2.4.1.18). Catalysed by 1,4-alpha-glucan branching enzyme: LJPFL01_3945.

[Lipoic acid biosynthesis, plants and bacteria, octanoyl-ACP => dihydrolipoyl-E2/H (module M00881, complete in this genome)]
1) Octanoyl-[acp] <=> [Lipoyl-carrier protein E2]-N6-octanoyl-L-lysine. Octanoyl-[acp] + Lipoyl-carrier protein E2 <=> [Lipoyl-carrier protein E2]-N6-octanoyl-L-lysine + Acyl-carrier protein (R12427, EC 2.3.1.181). Catalysed by lipoyl(octanoyl) transferase: LJPFL01_1216.
2) [Lipoyl-carrier protein E2]-N6-octanoyl-L-lysine <=> Enzyme N6-(dihydrolipoyl)lysine. [Lipoyl-carrier protein E2]-N6-octanoyl-L-lysine + [Fe-S] cluster scaffold protein carrying a [4Fe-4S]2+ cluster + 2 S-Adenosyl-L-methionine + 2 Reduced [2Fe-2S] ferredoxin + 8 H+ <=> Enzyme N6-(dihydrolipoyl)lysine + [Fe-S] cluster scaffold protein + 2 Hydrogen sulfide + 4 Fe2+ + 2 L-Methionine + 2 5'-Deoxyadenosine + 2 Oxidized [2Fe-2S] ferredoxin (R12423, EC 2.8.1.8). Catalysed by lipoyl synthase: LJPFL01_1214.
3) From the substrate of step 1: Octanoyl-[acp] <=> [Glycine cleavage system H]-N6-octanoyl-L-lysine. Octanoyl-[acp] + Glycine cleavage system H <=> [Glycine cleavage system H]-N6-octanoyl-L-lysine + Acyl-carrier protein (R12428, EC 2.3.1.181). Catalysed by lipoyl(octanoyl) transferase: LJPFL01_1216.
4) [Glycine cleavage system H]-N6-octanoyl-L-lysine <=> Dihydrolipoylprotein. [Glycine cleavage system H]-N6-octanoyl-L-lysine + [Fe-S] cluster scaffold protein carrying a [4Fe-4S]2+ cluster + 2 S-Adenosyl-L-methionine + 2 Reduced [2Fe-2S] ferredoxin + 8 H+ <=> Dihydrolipoylprotein + [Fe-S] cluster scaffold protein + 2 Hydrogen sulfide + 4 Fe2+ + 2 L-Methionine + 2 5'-Deoxyadenosine + 2 Oxidized [2Fe-2S] ferredoxin (R12424, EC 2.8.1.8). Catalysed by lipoyl synthase: LJPFL01_1214.

[Thiamine salvage pathway, HMP/HET => TMP (module M00899, complete in this genome)]
1) 5-(2-Hydroxyethyl)-4-methylthiazole <=> 4-Methyl-5-(2-phosphooxyethyl)thiazole. ATP + 5-(2-Hydroxyethyl)-4-methylthiazole <=> ADP + 4-Methyl-5-(2-phosphooxyethyl)thiazole (R04448, EC 2.7.1.50). Catalysed by hydroxyethylthiazole kinase: LJPFL01_2772.
2) New starting compound: 4-Amino-5-hydroxymethyl-2-methylpyrimidine <=> 4-Amino-2-methyl-5-(phosphooxymethyl)pyrimidine. ATP + 4-Amino-5-hydroxymethyl-2-methylpyrimidine <=> ADP + 4-Amino-2-methyl-5-(phosphooxymethyl)pyrimidine (R03471, EC 2.7.1.49). Catalysed by hydroxymethylpyrimidine/phosphomethylpyrimidine kinase: LJPFL01_2771.
3) 4-Amino-2-methyl-5-(phosphooxymethyl)pyrimidine <=> 4-Amino-5-hydroxymethyl-2-methylpyrimidine diphosphate. Reaction R04509 (LJPFL01_2771), as in step 7 of module M00127.
4) 4-Amino-5-hydroxymethyl-2-methylpyrimidine diphosphate + 4-Methyl-5-(2-phosphooxyethyl)thiazole <=> Thiamin monophosphate. 4-Amino-5-hydroxymethyl-2-methylpyrimidine diphosphate + 4-Methyl-5-(2-phosphooxyethyl)thiazole <=> Diphosphate + Thiamin monophosphate (R03223, EC 2.5.1.3). Catalysed by thiamine-phosphate pyrophosphorylase: LJPFL01_0206.

[dTDP-D-Fuc4NAc biosynthesis, Glc-1P => dTDP-D-Fuc4NAc (module M01025, complete in this genome)]
1) D-Glucose 1-phosphate <=> dTDP-glucose. dTTP + D-Glucose 1-phosphate <=> Diphosphate + dTDP-glucose (R02328, EC 2.7.7.24). Catalysed by glucose-1-phosphate thymidylyltransferase: LJPFL01_2715.
2) dTDP-glucose <=> dTDP-4-oxo-6-deoxy-D-glucose. dTDP-glucose <=> dTDP-4-oxo-6-deoxy-D-glucose + H2O (R06513, EC 4.2.1.46). Catalysed by dTDP-glucose 4,6-dehydratase: LJPFL01_2719.
3) dTDP-4-oxo-6-deoxy-D-glucose <=> dTDP-4-amino-4,6-dideoxy-D-galactose. dTDP-4-amino-4,6-dideoxy-D-galactose + 2-Oxoglutarate <=> dTDP-4-oxo-6-deoxy-D-glucose + L-Glutamate (R04438, EC 2.6.1.59). Catalysed by dTDP-4-amino-4,6-dideoxygalactose transaminase: LJPFL01_4115.
4) dTDP-4-amino-4,6-dideoxy-D-galactose <=> dTDP-4-acetamido-4,6-dideoxy-alpha-D-galactose. Acetyl-CoA + dTDP-4-amino-4,6-dideoxy-D-galactose <=> CoA + dTDP-4-acetamido-4,6-dideoxy-alpha-D-galactose (R10142, EC 2.3.1.210). Catalysed by dTDP-4-amino-4,6-dideoxy-D-galactose acyltransferase: LJPFL01_4116.

[Serine biosynthesis, glycerate-3P => serine (module M00020, complete in this genome)]
1) 3-Phospho-D-glycerate <=> 3-Phosphonooxypyruvate. 3-Phospho-D-glycerate + NAD+ <=> 3-Phosphonooxypyruvate + NADH + H+ (R01513, EC 1.1.1.95). Catalysed by D-3-phosphoglycerate dehydrogenase / 2-oxoglutarate reductase: LJPFL01_3407.
2) 3-Phosphonooxypyruvate <=> O-Phospho-L-serine. O-Phospho-L-serine + 2-Oxoglutarate <=> 3-Phosphonooxypyruvate + L-Glutamate (R04173, EC 2.6.1.52). Catalysed by phosphoserine aminotransferase: LJPFL01_1466.
3) O-Phospho-L-serine <=> L-Serine. O-Phospho-L-serine + H2O <=> L-Serine + Orthophosphate (R00582, EC 3.1.3.3). Catalysed by phosphoserine phosphatase: LJPFL01_0625.

[Phenylalanine biosynthesis, chorismate => phenylpyruvate => phenylalanine (module M00024, complete in this genome)]
1) Chorismate <=> Prephenate (R01715, EC 5.4.99.5). Catalysed by chorismate mutase / prephenate dehydratase: LJPFL01_3132; chorismate mutase / prephenate dehydrogenase: LJPFL01_3134.
2) Prephenate <=> Phenylpyruvate. Prephenate <=> Phenylpyruvate + H2O + CO2 (R01373, EC 4.2.1.51). Catalysed by chorismate mutase / prephenate dehydratase: LJPFL01_3132.
3) Phenylpyruvate <=> L-Phenylalanine. L-Phenylalanine + 2-Oxoglutarate <=> Phenylpyruvate + L-Glutamate (R00694, EC 2.6.1.1, 2.6.1.57, 2.6.1.9). Catalysed by aspartate aminotransferase: LJPFL01_1486; histidinol-phosphate aminotransferase: LJPFL01_2696; aromatic-amino-acid transaminase: LJPFL01_0258.

[Tyrosine biosynthesis, chorismate => HPP => tyrosine (module M00025, complete in this genome)]
1) Chorismate <=> Prephenate. Reaction R01715 (LJPFL01_3132, LJPFL01_3134), as in step 1 of module M00024.
2) Prephenate <=> 3-(4-Hydroxyphenyl)pyruvate. Prephenate + NAD+ <=> 3-(4-Hydroxyphenyl)pyruvate + CO2 + NADH + H+ (R01728, EC 1.3.1.12). Catalysed by chorismate mutase / prephenate dehydrogenase: LJPFL01_3134.
3) 3-(4-Hydroxyphenyl)pyruvate <=> L-Tyrosine. L-Tyrosine + 2-Oxoglutarate <=> 3-(4-Hydroxyphenyl)pyruvate + L-Glutamate (R00734, EC 2.6.1.1, 2.6.1.57, 2.6.1.9). Catalysed by aspartate aminotransferase: LJPFL01_1486; histidinol-phosphate aminotransferase: LJPFL01_2696; aromatic-amino-acid transaminase: LJPFL01_0258.

[Proline biosynthesis, glutamate => proline (module M00015, complete in this genome)]
1) L-Glutamate <=> L-Glutamyl 5-phosphate. ATP + L-Glutamate <=> ADP + L-Glutamyl 5-phosphate (R00239, EC 2.7.2.11). Catalysed by glutamate 5-kinase: LJPFL01_0857.
2) L-Glutamyl 5-phosphate <=> L-Glutamate 5-semialdehyde. L-Glutamate 5-semialdehyde + Orthophosphate + NADP+ <=> L-Glutamyl 5-phosphate + NADPH + H+ (R03313, EC 1.2.1.41). Catalysed by glutamate-5-semialdehyde dehydrogenase: LJPFL01_0858.
3) L-Glutamate 5-semialdehyde <=> (S)-1-Pyrroline-5-carboxylate. L-Glutamate 5-semialdehyde <=> (S)-1-Pyrroline-5-carboxylate + H2O (R03314). Non-enzymatic.
4) (S)-1-Pyrroline-5-carboxylate <=> L-Proline. L-Proline + NADP+ <=> (S)-1-Pyrroline-5-carboxylate + NADPH + H+ (R01251, EC 1.5.1.2). Catalysed by pyrroline-5-carboxylate reductase: LJPFL01_0930.

[Dissimilatory nitrate reduction, nitrate => ammonia (module M00530, complete in this genome)]
1) Nitrate <=> Nitrite. Nitrite + Acceptor + H2O <=> Nitrate + Reduced acceptor (R00798, EC 1.7.99.-). Catalysed by nitrate reductase / nitrite oxidoreductase, alpha subunit: LJPFL01_2149, LJPFL01_2357; nitrate reductase / nitrite oxidoreductase, beta subunit: LJPFL01_2150, LJPFL01_2356; nitrate reductase gamma subunit: LJPFL01_2152, LJPFL01_2354. Alternatively: Nitrate + Hydroquinone <=> Nitrite + Quinone + H2O (R09497, EC 1.7.5.1). Catalysed by nitrate reductase / nitrite oxidoreductase, alpha subunit: LJPFL01_2149, LJPFL01_2357; nitrate reductase / nitrite oxidoreductase, beta subunit: LJPFL01_2150, LJPFL01_2356; nitrate reductase gamma subunit: LJPFL01_2152, LJPFL01_2354.
2) Nitrite <=> Ammonia. Ammonia + 3 NAD+ + 2 H2O <=> Nitrite + 3 NADH + 3 H+ (R00787, EC 1.7.1.15). Catalysed by nitrite reductase (NADH) large subunit: LJPFL01_3898; nitrite reductase (NADH) small subunit: LJPFL01_3899.

[Phosphatidylethanolamine (PE) biosynthesis, PA => PS => PE (module M00093, complete in this genome)]
1) Phosphatidate <=> CDP-diacylglycerol. CTP + Phosphatidate <=> Diphosphate + CDP-diacylglycerol (R01799, EC 2.7.7.41). Catalysed by phosphatidate cytidylyltransferase: LJPFL01_0802.
2) CDP-diacylglycerol <=> Phosphatidylserine. CDP-diacylglycerol + L-Serine <=> CMP + Phosphatidylserine (R01800, EC 2.7.8.8). Catalysed by CDP-diacylglycerol---serine O-phosphatidyltransferase: LJPFL01_3124.
3) Phosphatidylserine <=> Phosphatidylethanolamine. Phosphatidylserine <=> Phosphatidylethanolamine + CO2 (R02055, EC 4.1.1.65). Catalysed by phosphatidylserine decarboxylase: LJPFL01_0395.

[Arginine biosynthesis, ornithine => arginine (module M00844, complete in this genome)]
1) Carbamoyl phosphate + L-Ornithine <=> L-Citrulline. Carbamoyl phosphate + L-Ornithine <=> Orthophosphate + L-Citrulline (R01398, EC 2.1.3.3). Catalysed by ornithine carbamoyltransferase: LJPFL01_0500, LJPFL01_0509.
2) L-Citrulline + L-Aspartate <=> N-(L-Arginino)succinate. ATP + L-Citrulline + L-Aspartate <=> AMP + Diphosphate + N-(L-Arginino)succinate (R01954, EC 6.3.4.5). Catalysed by argininosuccinate synthase: LJPFL01_3711.
3) N-(L-Arginino)succinate <=> L-Arginine + Fumarate. N-(L-Arginino)succinate <=> Fumarate + L-Arginine (R01086, EC 4.3.2.1). Catalysed by argininosuccinate lyase: LJPFL01_4146.

[GDP-Man biosynthesis, Fru-6P => GDP-Man (module M01000, complete in this genome)]
1) D-Fructose 6-phosphate <=> D-Mannose 6-phosphate. D-Mannose 6-phosphate <=> D-Fructose 6-phosphate (R00772, EC 5.3.1.8). Catalysed by mannose-6-phosphate isomerase: LJPFL01_1892.
2) D-Mannose 6-phosphate <=> D-Mannose 1-phosphate (R01818, EC 5.4.2.8). Catalysed by phosphomannomutase: LJPFL01_2728.
3) D-Mannose 1-phosphate <=> GDP-mannose. GTP + D-Mannose 1-phosphate <=> Diphosphate + GDP-mannose (R00885, EC 2.7.7.13). Catalysed by mannose-1-phosphate guanylyltransferase: LJPFL01_2729.

[Cysteine biosynthesis, serine => cysteine (module M00021, complete in this genome)]
1) L-Serine <=> O-Acetyl-L-serine. L-Serine + Acetyl-CoA <=> O-Acetyl-L-serine + CoA (R00586, EC 2.3.1.30). Catalysed by serine O-acetyltransferase: LJPFL01_0121.
2) O-Acetyl-L-serine + Hydrogen sulfide <=> L-Cysteine. O-Acetyl-L-serine + Hydrogen sulfide <=> L-Cysteine + Acetate (R00897, EC 2.5.1.47). Catalysed by cysteine synthase: LJPFL01_0999, LJPFL01_2984.

[C10-C20 isoprenoid biosynthesis, bacteria (module M00364, complete in this genome)]
1) Dimethylallyl diphosphate + Isopentenyl diphosphate <=> Geranyl diphosphate. Dimethylallyl diphosphate + Isopentenyl diphosphate <=> Diphosphate + Geranyl diphosphate (R01658, EC 2.5.1.1). Catalysed by farnesyl diphosphate synthase: LJPFL01_0966.
2) Geranyl diphosphate + Isopentenyl diphosphate <=> trans,trans-Farnesyl diphosphate. Geranyl diphosphate + Isopentenyl diphosphate <=> Diphosphate + trans,trans-Farnesyl diphosphate (R02003, EC 2.5.1.10). Catalysed by farnesyl diphosphate synthase: LJPFL01_0966.
3) trans,trans-Farnesyl diphosphate + Isopentenyl diphosphate <=> Geranylgeranyl diphosphate. Reaction R02061. No gene is listed for this step.

[Cysteine biosynthesis, homocysteine + serine => cysteine (module M00338, complete in this genome)]
1) L-Serine + L-Homocysteine <=> L-Cystathionine. L-Serine + L-Homocysteine <=> L-Cystathionine + H2O (R01290, EC 4.2.1.22). Catalysed by cystathionine beta-synthase: LJPFL01_1807.
2) L-Cystathionine <=> L-Cysteine. L-Cystathionine + H2O <=> L-Cysteine + Ammonia + 2-Oxobutanoate (R01001, EC 4.4.1.1). Catalysed by cystathionine gamma-lyase: LJPFL01_1806.

[Glutathione biosynthesis, glutamate => glutathione (module M00118, complete in this genome)]
1) L-Glutamate <=> gamma-L-Glutamyl-L-cysteine. ATP + L-Glutamate + L-Cysteine <=> ADP + Orthophosphate + gamma-L-Glutamyl-L-cysteine (R00894, EC 6.3.2.2). Catalysed by glutamate---cysteine ligase: LJPFL01_3210; glutamate---cysteine ligase / carboxylate-amine ligase: LJPFL01_1139.
2) gamma-L-Glutamyl-L-cysteine <=> Glutathione. ATP + gamma-L-Glutamyl-L-cysteine + Glycine <=> ADP + Orthophosphate + Glutathione (R00497, EC 6.3.2.3). Catalysed by glutathione synthase: LJPFL01_3428.

[Phosphate acetyltransferase-acetate kinase pathway, acetyl-CoA => acetate (module M00579, complete in this genome)]
1) Acetyl-CoA <=> Acetyl phosphate. Acetyl-CoA + Orthophosphate <=> CoA + Acetyl phosphate (R00230, EC 2.3.1.8). Catalysed by phosphate acetyltransferase: LJPFL01_2914.
2) Acetyl phosphate <=> Acetate. ATP + Acetate <=> ADP + Acetyl phosphate (R00315, EC 2.7.2.1). Catalysed by acetate kinase: LJPFL01_2913.

[Glycogen degradation, glycogen => glucose-6P (module M00855, complete in this genome)]
1) Starch <=> D-Glucose 1-phosphate. Starch + Orthophosphate <=> Amylose + D-Glucose 1-phosphate (R02111, EC 2.4.1.1). Catalysed by glycogen phosphorylase: LJPFL01_3935, LJPFL01_3941; 4-alpha-glucanotransferase: LJPFL01_3934; glycogen debranching enzyme: LJPFL01_3944.
2) D-Glucose 1-phosphate <=> D-Glucose 6-phosphate (R08639, EC 5.4.2.2). Catalysed by phosphoglucomutase: LJPFL01_1257.

[Proline degradation, proline => glutamate (module M00970, complete in this genome)]
1) L-Proline <=> (S)-1-Pyrroline-5-carboxylate. L-Proline + Quinone <=> (S)-1-Pyrroline-5-carboxylate + Hydroquinone (R01253, EC 1.5.5.2). Catalysed by RHH-type transcriptional regulator, proline utilization regulon repressor / proline dehydrogenase / delta 1-pyrroline-5-carboxylate dehydrogenase: LJPFL01_1560.
2) (S)-1-Pyrroline-5-carboxylate <=> L-Glutamate 5-semialdehyde. L-Glutamate 5-semialdehyde <=> (S)-1-Pyrroline-5-carboxylate + H2O (R03314). Non-enzymatic.
3) L-Glutamate 5-semialdehyde <=> L-Glutamate. L-Glutamate 5-semialdehyde + NADP+ + H2O <=> L-Glutamate + NADPH + H+ (R13148, EC 1.2.1.88). Catalysed by RHH-type transcriptional regulator, proline utilization regulon repressor / proline dehydrogenase / delta 1-pyrroline-5-carboxylate dehydrogenase: LJPFL01_1560.

[GDP-L-Fuc biosynthesis, GDP-Man => GDP-L-Fuc (module M01016, complete in this genome)]
1) GDP-mannose <=> GDP-4-dehydro-6-deoxy-D-mannose. GDP-mannose <=> GDP-4-dehydro-6-deoxy-D-mannose + H2O (R00888, EC 4.2.1.47). Catalysed by GDPmannose 4,6-dehydratase: LJPFL01_2733.
2) GDP-4-dehydro-6-deoxy-D-mannose <=> GDP-L-fucose. GDP-L-fucose + NADP+ <=> GDP-4-dehydro-6-deoxy-D-mannose + NADPH + H+ (R05692, EC 1.1.1.271). Catalysed by GDP-L-fucose synthase: LJPFL01_2732.

[UDP-ManNAcA biosynthesis, UDP-GlcNAc => UDP-ManNAcA (module M01014, complete in this genome)]
1) UDP-N-acetyl-alpha-D-glucosamine <=> UDP-N-acetyl-D-mannosamine (R00420, EC 5.1.3.14). Catalysed by UDP-N-acetylglucosamine 2-epimerase (non-hydrolysing): LJPFL01_4118.
2) UDP-N-acetyl-D-mannosamine <=> UDP-N-acetyl-D-mannosaminouronate. UDP-N-acetyl-D-mannosamine + 2 NAD+ + H2O <=> UDP-N-acetyl-D-mannosaminouronate + 2 NADH + 2 H+ (R03317, EC 1.1.1.336). Catalysed by UDP-N-acetyl-D-mannosaminuronic acid dehydrogenase: LJPFL01_4117.

[Reductive citrate cycle (Arnon-Buchanan cycle) (module M00173, partly present)]
1) Acetyl-CoA <=> Pyruvate. Reaction R01196 (LJPFL01_2261), as in the alternative to steps 1-3 of module M00307. Alternatively: Reaction R10866 (LJPFL01_2261), as in the alternative to steps 1-3 of module M00307.
2) Pyruvate <=> Phosphoenolpyruvate. ATP + Pyruvate + H2O <=> AMP + Phosphoenolpyruvate + Orthophosphate (R00199, EC 2.7.9.2). Catalysed by pyruvate, water dikinase: LJPFL01_1775.
3) Phosphoenolpyruvate <=> Oxaloacetate. Orthophosphate + Oxaloacetate <=> H2O + Phosphoenolpyruvate + CO2 (R00345, EC 4.1.1.31). Catalysed by phosphoenolpyruvate carboxylase: LJPFL01_4150.
4) Oxaloacetate <=> (S)-Malate. Reaction R00342 (LJPFL01_3775), as in step 10 of module M00009.
5) (S)-Malate <=> Fumarate. Reaction R01082 (LJPFL01_1893, LJPFL01_2609, LJPFL01_1894), as in step 9 of module M00009.
6) Fumarate <=> Succinate. Reaction R02164 (LJPFL01_1280, LJPFL01_1281, LJPFL01_1278, LJPFL01_1279, LJPFL01_0392, LJPFL01_0391, LJPFL01_0390, LJPFL01_0389), as in step 8 of module M00009. Alternatively: Succinate + NAD+ <=> Fumarate + NADH + H+ (R00402, EC 1.3.1.6). Catalysed by fumarate reductase (NADH): LJPFL01_2607.
7) Succinate <=> Succinyl-CoA. Reaction R00405 (LJPFL01_1285, LJPFL01_1284), as in step 7 of module M00009.
8) Succinyl-CoA <=> 2-Oxoglutarate. Reaction R01197. No gene is listed for this step.
9) 2-Oxoglutarate <=> Isocitrate. Reaction R00267 (LJPFL01_1673), as in step 3 of module M00009.
10) Isocitrate <=> cis-Aconitate. Reaction R01900 (LJPFL01_2305, LJPFL01_0755), as in step 2 of module M00009.
11) cis-Aconitate <=> Citrate. Reaction R01325 (LJPFL01_2305, LJPFL01_0755), as in step 2 of module M00009.
12) Citrate <=> (3S)-Citryl-CoA. Reaction R01322. No gene is listed for this step.
13) (3S)-Citryl-CoA <=> Oxaloacetate + Acetyl-CoA. Reaction R00354. No gene is listed for this step.

[Reductive pentose phosphate cycle (Calvin cycle) (module M00165, partly present)]
1) CO2 + D-Ribulose 1,5-bisphosphate <=> 3-Phospho-D-glycerate. Reaction R00024. No gene is listed for this step.
2) 3-Phospho-D-glycerate <=> 3-Phospho-D-glyceroyl phosphate. Reaction R01512 (LJPFL01_3415), as in step 7 of module M00001.
3) 3-Phospho-D-glyceroyl phosphate <=> D-Glyceraldehyde 3-phosphate. Reaction R01061 (LJPFL01_1703, LJPFL01_2023, LJPFL01_2413), as in step 6 of module M00001.
4) D-Glyceraldehyde 3-phosphate <=> Glycerone phosphate. Reaction R01015 (LJPFL01_4180), as in step 5 of module M00001.
5) D-Glyceraldehyde 3-phosphate + Glycerone phosphate <=> D-Fructose 1,6-bisphosphate. Reaction R01068 (LJPFL01_0338, LJPFL01_3414, LJPFL01_2766), as in step 4 of module M00001.
6) D-Fructose 1,6-bisphosphate <=> D-Fructose 6-phosphate. Reaction R00762 (LJPFL01_4176, LJPFL01_0468), as in step 8 of module M00003.
7) D-Fructose 6-phosphate + D-Glyceraldehyde 3-phosphate <=> D-Erythrose 4-phosphate + D-Xylulose 5-phosphate. Reaction R01067 (LJPFL01_2915, LJPFL01_2916, LJPFL01_3002, LJPFL01_3417), as in step 1 of module M00007.
8) D-Erythrose 4-phosphate + Glycerone phosphate <=> Sedoheptulose 1,7-bisphosphate. Sedoheptulose 1,7-bisphosphate <=> Glycerone phosphate + D-Erythrose 4-phosphate (R01829, EC 4.1.2.13). Catalysed by fructose-bisphosphate aldolase, class II: LJPFL01_0338, LJPFL01_3414; fructose-bisphosphate aldolase, class I: LJPFL01_2766.
9) From the product of step 7: D-Erythrose 4-phosphate + D-Fructose 6-phosphate <=> Sedoheptulose 7-phosphate + D-Glyceraldehyde 3-phosphate. Reaction R08575 (LJPFL01_0648, LJPFL01_3001), as in step 2 of module M00007.
10) From the product of step 8: Sedoheptulose 1,7-bisphosphate <=> Sedoheptulose 7-phosphate. Reaction R01845. No gene is listed for this step.
11) Sedoheptulose 7-phosphate + D-Glyceraldehyde 3-phosphate <=> D-Ribose 5-phosphate + D-Xylulose 5-phosphate. Reaction R01641 (LJPFL01_2915, LJPFL01_2916, LJPFL01_3002, LJPFL01_3417), as in step 3 of module M00007.
12) D-Ribose 5-phosphate <=> D-Ribulose 5-phosphate. Reaction R01056. No gene is listed for this step.
13) From the product of step 11: D-Xylulose 5-phosphate <=> D-Ribulose 5-phosphate. Reaction R01529 (LJPFL01_3904), as in step 4 of module M00007.
14) D-Ribulose 5-phosphate <=> D-Ribulose 1,5-bisphosphate. ATP + D-Ribulose 5-phosphate <=> ADP + D-Ribulose 1,5-bisphosphate (R01523, EC 2.7.1.19). Catalysed by phosphoribulokinase: LJPFL01_3887.

[Methylcitrate cycle (module M00982, partly present)]
1) Oxaloacetate + Propanoyl-CoA <=> 2-Methylcitrate. Reaction R00931. No gene is listed for this step.
2) 2-Methylcitrate <=> 2-Methyl-trans-aconitate. Reaction R11263. No gene is listed for this step.
3) 2-Methyl-trans-aconitate <=> (Z)-But-2-ene-1,2,3-tricarboxylate. Reaction R11264. No gene is listed for this step.
4) (Z)-But-2-ene-1,2,3-tricarboxylate <=> (2S,3R)-3-Hydroxybutane-1,2,3-tricarboxylate. (2S,3R)-3-Hydroxybutane-1,2,3-tricarboxylate <=> (Z)-But-2-ene-1,2,3-tricarboxylate + H2O (R04425, EC 4.2.1.99). Catalysed by aconitate hydratase 2 / 2-methylisocitrate dehydratase: LJPFL01_0755; aconitate hydratase A / 2-methylisocitrate dehydratase: LJPFL01_2305.
5) (2S,3R)-3-Hydroxybutane-1,2,3-tricarboxylate <=> Succinate. (2S,3R)-3-Hydroxybutane-1,2,3-tricarboxylate <=> Pyruvate + Succinate (R00409, EC 4.1.3.30). Catalysed by isocitrate/methylisocitrate lyase: LJPFL01_0219.
6) Succinate <=> Fumarate. Reaction R02164 (LJPFL01_1280, LJPFL01_1281, LJPFL01_1278, LJPFL01_1279, LJPFL01_0392, LJPFL01_0391, LJPFL01_0390, LJPFL01_0389), as in step 8 of module M00009.
